CP060288 (sDiegoMart/coralme): Methylglyoxal Metabolism
Organism: an organism or community that the file does not name
3 reactions and 4 genes.
The model file names no subsystems; reactions are grouped by the subsystem or pathway that their identifiers have in BiGG, VMH, KEGG or MetaCyc, so a group may be only a fragment of its pathway.

- H+ + Nicotinamide adenine dinucleotide phosphate - reduced + Methylglyoxal => Nicotinamide adenine dinucleotide phosphate + Acetol in the cytosol. Aldose reductase (methylglyoxal) (EC 1.1.1.-, 1.1.1.346), encoded by G_PA14_09980 [H7683_10265] or G_PA14_53850 [H7683_16340].
- H2O + (R)-S-Lactoylglutathione => H+ + D-Lactate + Reduced glutathione in the cytosol. Hydroxyacylglutathione hydrolase (EC 3.1.2.6), encoded by G_PA14_41080 [H7683_20945].
- Methylglyoxal + Reduced glutathione => (R)-S-Lactoylglutathione in the cytosol. Lactoylglutathione lyase (EC 4.4.1.5), encoded by G_PA14_18750 [H7683_17135].

Genes: G_PA14_09980, G_PA14_53850, G_PA14_41080, G_PA14_18750